Transport in an organism or community that the file does not name
Subsystem of Saccharomyces (27410/group-assignment-2021-Group-69420-lycopene-production-in-S.cerevisiae), a genome-scale metabolic model of an organism or community that the file does not name. It holds 66 reactions and 49 genes.
The model file names no subsystems; reactions are grouped by the subsystem or pathway that their identifiers have in BiGG, VMH, KEGG or MetaCyc, so a group may be only a fragment of its pathway.

reaction | equation | compartment | EC | gene rule | PMID
2PGLYCt6: 2 Phosphoglycolate transport inout via proton symport | H+ [extracellular space] + 2-Phosphoglycolate [extracellular space] <-> 2-Phosphoglycolate [cytosol] + H+ [cytosol] | several | - | - | -
5MTRt2: 5 Methylthio D ribose transport inout via proton symport | 5-Methylthio-D-ribose [extracellular space] + H+ [extracellular space] <-> 5-Methylthio-D-ribose [cytosol] + H+ [cytosol] | several | - | - | -
ADNt2: Adenosine transport in via proton symport | Adenosine [extracellular space] + H+ [extracellular space] -> Adenosine [cytosol] + H+ [cytosol] | several | - | NP_009380.1 | -
ARBt2r: L-arabinose transport via proton symport | L-Arabinose [extracellular space] + H+ [extracellular space] <-> L-Arabinose [cytosol] + H+ [cytosol] | several | - | NP_116613.1 | -
ASNt2r: L asparagine reversible transport via proton symport | L-Asparagine [extracellular space] + H+ [extracellular space] <-> L-Asparagine [cytosol] + H+ [cytosol] | several | - | NP_009905.3 or NP_010796.1 or NP_012965.3 or NP_015058.1 | -
ASPt2r: L aspartate reversible transport via proton symport | L-Aspartate [extracellular space] + H+ [extracellular space] <-> L-Aspartate [cytosol] + H+ [cytosol] | several | - | NP_012965.3 or NP_015058.1 or NP_116600.1 | -
BTDt_RR: R R  butanediol transport | R R 2 3 Butanediol [cytosol] <-> R R 2 3 Butanediol [extracellular space] | several | - | - | -
CA2abc1: Calcium efflux  via ABC system | ATP [cytosol] + Calcium [cytosol] + H2O [cytosol] -> ADP [cytosol] + H+ [cytosol] + Phosphate [cytosol] + Calcium [extracellular space] | several | 3.6.3, 3.6.3.8 | NP_011348.1 | -
CAt4: Calcium transport inout via proton antiporter | Calcium [cytosol] + H+ [extracellular space] <-> H+ [cytosol] + Calcium [extracellular space] | several | - | NP_014078.1 | -
CELLBabc: Cellobiose transport via ATP transporter | ATP [cytosol] + H2O [cytosol] + Cellobiose [extracellular space] -> ADP [cytosol] + H+ [cytosol] + Phosphate [cytosol] + Cellobiose [cytosol] | several | - | NP_013350.1 | -
CSNt2: Cytosine transport in via proton symport | Cytosine [extracellular space] + H+ [extracellular space] -> Cytosine [cytosol] + H+ [cytosol] | several | - | NP_010976.1 or NP_010981.3 or NP_010982.1 or NP_011329.1 | -
Cut1: Copper export via ATPase | ATP [cytosol] + Cu2+ [cytosol] + H2O [cytosol] -> ADP [cytosol] + H+ [cytosol] + Phosphate [cytosol] + Cu2+ [extracellular space] | several | 3.6.3.4 | NP_010556.1 | -
CYTDt2: Cytidine transport in via proton symport | Cytidine [extracellular space] + H+ [extracellular space] -> Cytidine [cytosol] + H+ [cytosol] | several | - | NP_009380.1 | -
DDCAt2pp: Dodecanoate transport via proton symport | Dodecanoate (n-C12:0) [periplasm] + H+ [periplasm] -> Dodecanoate (n-C12:0) [cytosol] + H+ [cytosol] | several | - | - | -
DSERt2: D-serine transport via proton symport | H+ [extracellular space] + D-Serine [extracellular space] <-> H+ [cytosol] + D-Serine [cytosol] | several | - | - | -
FE2abc: Iron (II) transport via ABC system | ATP [cytosol] + H2O [cytosol] + Fe2+ [extracellular space] -> ADP [cytosol] + Fe2+ [cytosol] + H+ [cytosol] + Phosphate [cytosol] | several | - | NP_009364.1 or NP_010921.1 or NP_011689.1 or NP_012038.2 | -
FE3abc: Iron (III) transport via ABC system | ATP [cytosol] + H2O [cytosol] + Fe3+ [extracellular space] -> ADP [cytosol] + Fe3+ [cytosol] + H+ [cytosol] + Phosphate [cytosol] | several | 3.6.3.30 | NP_010376.3 | -
FE3t: Ferric iron uptake, plasma membrane | Fe3+ [extracellular space] -> Fe3+ [cytosol] | several | - | NP_011072.1 or NP_116612.1 | -
FEDCabc: Iron  III  dicitrate transport via ABC system | ATP [cytosol] + H2O [cytosol] + 2 Citrate [extracellular space] + Fe3+ [extracellular space] -> ADP [cytosol] + 2 Citrate [cytosol] + Fe3+ [cytosol] + H+ [cytosol] + Phosphate [cytosol] | several | - | NP_010376.3 | -
FORt2: Formate transport in via proton symport | Formate [extracellular space] + H+ [extracellular space] -> Formate [cytosol] + H+ [cytosol] | several | - | NP_011855.1 | -
GALt2: D galactose transport in via proton symport | D-Galactose [extracellular space] + H+ [extracellular space] -> D-Galactose [cytosol] + H+ [cytosol] | several | - | NP_010825.3 or NP_012316.1 or NP_013182.1 or NP_014081.1 or NP_014486.1 or NP_116613.1 or NP_116644.1 | -
GALTpts: Galactitol transport via PEP:Pyr PTS | Phosphoenolpyruvate [cytosol] + Galactitol [extracellular space] -> Galactitol 1-phosphate [cytosol] + Pyruvate [cytosol] | several | - | - | -
GLCabc: D-glucose transport via ABC system | ATP [cytosol] + H2O [cytosol] + D-Glucose [extracellular space] -> ADP [cytosol] + D-Glucose [cytosol] + H+ [cytosol] + Phosphate [cytosol] | several | 3.6.3.17 | NP_010376.3 | -
GLUt2r: L glutamate transport via proton symport  reversible | L-Glutamate [extracellular space] + H+ [extracellular space] <-> L-Glutamate [cytosol] + H+ [cytosol] | several | - | NP_009905.3 or NP_010825.3 or NP_012965.3 or NP_015058.1 or NP_116600.1 | -
GLY3Pt2: Glycerol 3 phosphate transport in via proton symport | Glycerol 3-phosphate [extracellular space] + H+ [extracellular space] -> Glycerol 3-phosphate [cytosol] + H+ [cytosol] | several | - | NP_014951.4 | -
GLYC3Pabc: Sn-Glycerol 3-phosphate transport via ABC system | ATP [cytosol] + H2O [cytosol] + Glycerol 3-phosphate [extracellular space] -> ADP [cytosol] + Glycerol 3-phosphate [cytosol] + H+ [cytosol] + Phosphate [cytosol] | several | 3.6.3.20 | NP_010376.3 | -
HDCAt2pp: Hexadecanoate transport via proton symport | H+ [periplasm] + Hexadecanoate (n-C16:0) [periplasm] -> H+ [cytosol] + Hexadecanoate (n-C16:0) [cytosol] | several | - | - | -
HISt2r: L histidine reversible transport via proton symport | H+ [extracellular space] + L-Histidine [extracellular space] <-> H+ [cytosol] + L-Histidine [cytosol] | several | - | NP_009625.1 or NP_009905.3 or NP_011707.1 or NP_012965.3 | -
HPACt2r: Ydroxyphenylacetate transport in via proton symporter | H+ [extracellular space] + 4-Hydroxyphenylacetate [extracellular space] <-> H+ [cytosol] + 4-Hydroxyphenylacetate [cytosol] | several | - | NP_012100.1 | -
ILEt2r: L isoleucine reversible transport via proton symport | H+ [extracellular space] + L-Isoleucine [extracellular space] <-> H+ [cytosol] + L-Isoleucine [cytosol] | several | - | NP_009624.4 or NP_009625.1 or NP_009905.3 or NP_010331.3 or NP_012965.3 | -
INSTabc: Inositol transport in via ABC transport | ATP [cytosol] + H2O [cytosol] + Myo-Inositol [extracellular space] -> ADP [cytosol] + H+ [cytosol] + Myo-Inositol [cytosol] + Phosphate [cytosol] | several | - | NP_010376.3 | -
INSTt2: Inositol transport in via proton symport | H+ [extracellular space] + Myo-Inositol [extracellular space] <-> H+ [cytosol] + Myo-Inositol [cytosol] | several | - | NP_010785.1 or NP_011411.3 or NP_014538.2 | -
LEUt2r: L leucine reversible transport via proton symport | H+ [extracellular space] + L-Leucine [extracellular space] <-> H+ [cytosol] + L-Leucine [cytosol] | several | - | NP_009624.4 or NP_009625.1 or NP_009905.3 or NP_010331.3 or NP_010796.1 or NP_012965.3 | -
MALTabc: Maltose transport via ABC system | ATP [cytosol] + H2O [cytosol] + Maltose [extracellular space] -> ADP [cytosol] + H+ [cytosol] + Maltose [cytosol] + Phosphate [cytosol] | several | 3.6.3.19 | NP_010376.3 | -
MALTHXabc: Maltohexaose transport via ABC system | ATP [cytosol] + H2O [cytosol] + Maltohexaose [extracellular space] -> ADP [cytosol] + H+ [cytosol] + Maltohexaose [cytosol] + Phosphate [cytosol] | several | - | NP_010376.3 | -
MALTTRabc: Maltotriose transport via ABC system | ATP [cytosol] + H2O [cytosol] + Maltotriose [extracellular space] -> ADP [cytosol] + H+ [cytosol] + Maltotriose [cytosol] + Phosphate [cytosol] | several | 3.6.3 | NP_010376.3 | -
MGt5: Magnesium transport in/out via permease (no H+) | Magnesium [extracellular space] -> Magnesium [cytosol] | several | - | NP_012859.1 or NP_014511.1 | -
MNabc: Manganese transport via ABC system | ATP [cytosol] + H2O [cytosol] + Mn2+ [extracellular space] -> ADP [cytosol] + H+ [cytosol] + Mn2+ [cytosol] + Phosphate [cytosol] | several | 3.6.3.35 | NP_010376.3 or NP_010953.1 or NP_013350.1 | -
MNt2: Manganese transport in via proton symport | H+ [extracellular space] + Mn2+ [extracellular space] -> H+ [cytosol] + Mn2+ [cytosol] | several | - | NP_013134.1 | -
NO3t3: Nitrate transport in via proton symport | Nitrate [cytosol] + H+ [extracellular space] -> H+ [cytosol] + Nitrate [extracellular space] | several | - | - | -
OCDCAt2pp: Octadecanoate transport via proton symport | H+ [periplasm] + Octadecanoate (n-C18:0) [periplasm] -> H+ [cytosol] + Octadecanoate (n-C18:0) [cytosol] | several | - | - | -
OCDCEAt2pp: Octadecenoate transport via proton symport | H+ [periplasm] + Octadecenoate (n-C18:1) [periplasm] -> H+ [cytosol] + Octadecenoate (n-C18:1) [cytosol] | several | - | - | -
PHEt2r: L phenylalanine reversible transport via proton symport | H+ [extracellular space] + L-Phenylalanine [extracellular space] <-> H+ [cytosol] + L-Phenylalanine [cytosol] | several | - | NP_009624.4 or NP_009905.3 or NP_010331.3 or NP_012965.3 or NP_014622.1 | -
PIabc: Phosphate transport via ABC system | ATP [cytosol] + H2O [cytosol] + Phosphate [extracellular space] -> ADP [cytosol] + H+ [cytosol] + 2 Phosphate [cytosol] | several | 3.6.3.27 | NP_014384.3 | -
PIt7: Phosphate transport in/out via three Na+ symporter | 3 Sodium [extracellular space] + Phosphate [extracellular space] -> 3 Sodium [cytosol] + Phosphate [cytosol] | several | - | - | -
RAFFINt2: Raffinose transport in via proton symport | H+ [extracellular space] + Raffinose [extracellular space] -> H+ [cytosol] + Raffinose [cytosol] | several | - | - | -
SERt2r: L serine reversible transport via proton symport | H+ [extracellular space] + L-Serine [extracellular space] <-> H+ [cytosol] + L-Serine [cytosol] | several | - | NP_009905.3 or NP_010796.1 or NP_012965.3 or NP_015058.1 or NP_116600.1 | -
SO4t2: Sulfate transport in via proton symport | H+ [extracellular space] + Sulfate [extracellular space] -> H+ [cytosol] + Sulfate [cytosol] | several | - | NP_015328.1 | -
St: Sulfur diffusion | Sulfur [extracellular space] <-> Sulfur [cytosol] | several | - | none (spontaneous) | -
SUCpts: Sucrose transport via PEP:Pyr PTS | Phosphoenolpyruvate [cytosol] + Sucrose [extracellular space] -> Pyruvate [cytosol] + Sucrose 6-phosphate [cytosol] | several | - | - | -
TAURabc: Taurine transport via ABC system | ATP [cytosol] + H2O [cytosol] + Taurine [extracellular space] -> ADP [cytosol] + H+ [cytosol] + Phosphate [cytosol] + Taurine [cytosol] | several | 3.6.3.36 | - | -
THRt2r: L threonine reversible transport via proton symport | H+ [extracellular space] + L-Threonine [extracellular space] <-> H+ [cytosol] + L-Threonine [cytosol] | several | - | NP_009625.1 or NP_009905.3 or NP_010796.1 or NP_012965.3 | -
TREabc: Trehalose  transport via ABC system | ATP [cytosol] + H2O [cytosol] + Trehalose [extracellular space] -> ADP [cytosol] + H+ [cytosol] + Phosphate [cytosol] + Trehalose [cytosol] | several | - | NP_010376.3 | -
TRPt2r: L tryptophan reversible transport via proton symport | H+ [extracellular space] + L-Tryptophan [extracellular space] <-> H+ [cytosol] + L-Tryptophan [cytosol] | several | - | NP_009624.4 or NP_009625.1 or NP_010331.3 or NP_012965.3 or NP_014622.1 | -
TTDCAt2pp: Tetradecanoate transport via proton symport | H+ [periplasm] + Tetradecanoate (n-C14:0) [periplasm] -> H+ [cytosol] + Tetradecanoate (n-C14:0) [cytosol] | several | - | - | -
TYRt2r: L tyrosine reversible transport via proton symport | H+ [extracellular space] + L-Tyrosine [extracellular space] <-> H+ [cytosol] + L-Tyrosine [cytosol] | several | - | NP_009624.4 or NP_009625.1 or NP_009905.3 or NP_010331.3 or NP_012965.3 or NP_014622.1 | -
URAt2: Uracil transport in via proton symport | H+ [extracellular space] + Uracil [extracellular space] -> H+ [cytosol] + Uracil [cytosol] | several | - | NP_009577.1 | -
VALt2r: L valine reversible transport via proton symport | H+ [extracellular space] + L-Valine [extracellular space] <-> H+ [cytosol] + L-Valine [cytosol] | several | - | NP_009624.4 or NP_009625.1 or NP_009905.3 or NP_010331.3 or NP_012965.3 | -
XYLabc: D-xylose transport via ABC system | ATP [cytosol] + H2O [cytosol] + D-Xylose [extracellular space] -> ADP [cytosol] + H+ [cytosol] + Phosphate [cytosol] + D-Xylose [cytosol] | several | - | NP_010376.3 | -
XYLt2: D-xylose transport in via proton symport | H+ [extracellular space] + D-Xylose [extracellular space] -> H+ [cytosol] + D-Xylose [cytosol] | several | - | NP_009800.1 or NP_116613.1 | -
COabc: Cobalt transport via ABC system | ATP [cytosol] + H2O [cytosol] + Co2+ [extracellular space] -> ADP [cytosol] + Co2+ [cytosol] + H+ [cytosol] + Phosphate [cytosol] | several | - | NP_010376.3 or NP_116625.1 | -
COBALTt5: Cobalt (Co+2) transport via diffusion (extracellular to cytoplasm) | Co2+ [cytosol] <-> Co2+ [extracellular space] | several | - | NP_012859.1 | -
RIBabc: D-ribose transport via ABC system | ATP [cytosol] + H2O [cytosol] + D-Ribose [extracellular space] -> ADP [cytosol] + H+ [cytosol] + Phosphate [cytosol] + D-Ribose [cytosol] | several | 3.6.3.17 | NP_010376.3 | -
RIBabc1: D ribose transport out via ABC system | ATP [cytosol] + H2O [cytosol] + D-Ribose [cytosol] -> ADP [cytosol] + H+ [cytosol] + Phosphate [cytosol] + D-Ribose [extracellular space] | several | - | NP_010376.3 | -
ZN2t4: Zinc transport out via antiport | Zinc [cytosol] + H+ [extracellular space] + Potassium [extracellular space] -> H+ [cytosol] + Potassium [cytosol] + Zinc [extracellular space] | several | - | NP_013970.1 | -
ZNabc: Zinc transport via ABC system | ATP [cytosol] + H2O [cytosol] + Zinc [extracellular space] -> ADP [cytosol] + H+ [cytosol] + Phosphate [cytosol] + Zinc [cytosol] | several | 3.6.3.5 | NP_010376.3 or NP_010953.1 or NP_014384.3 | -